A KEGG organism pathway
Organism: Nostoc sp. UHCC 0926 (Prokaryotes > Bacteria > Cyanobacteriota > Nostoc)
Genes are placed on KEGG's reference pathway by orthology. The organism may not use every step.
Only part of this genome's gene assignments is listed here.

## Reaction sequence 1 (genes listed for only part of it)
1. Pyruvate + Thiamin diphosphate => 2-(alpha-Hydroxyethyl)thiamine diphosphate. Pyruvate + Thiamin diphosphate <=> 2-(alpha-Hydroxyethyl)thiamine diphosphate + CO2 (R00014, EC 1.2.4.1). Catalysed by pyruvate dehydrogenase E1 component subunit alpha: pdhA (PQG02_22430).
2. 2-(alpha-Hydroxyethyl)thiamine diphosphate + Enzyme N6-(lipoyl)lysine <=> [Dihydrolipoyllysine-residue acetyltransferase] S-acetyldihydrolipoyllysine + Thiamin diphosphate (R03270, EC 1.2.4.1). Catalysed by pyruvate dehydrogenase E1 component subunit alpha: pdhA.
3. [Dihydrolipoyllysine-residue acetyltransferase] S-acetyldihydrolipoyllysine <=> Acetyl-CoA + Enzyme N6-(dihydrolipoyl)lysine. Reaction R02569.
- Alternative to steps 1-3: Pyruvate => Acetyl-CoA. Pyruvate + CoA + NAD+ <=> Acetyl-CoA + CO2 + NADH + H+ (R00209, EC 1.2.1.104). Catalysed by pyruvate dehydrogenase E1 component subunit alpha: pdhA; dihydrolipoyl dehydrogenase: lpdA (PQG02_08360). Alternatively: 2 Reduced ferredoxin + Acetyl-CoA + CO2 + 2 H+ <=> 2 Oxidized ferredoxin + Pyruvate + CoA (R01196, EC 1.2.7.1). Catalysed by pyruvate-ferredoxin/flavodoxin oxidoreductase: nifJ (PQG02_24285). Alternatively: Pyruvate + CoA + Oxidized flavodoxin <=> Acetyl-CoA + CO2 + Reduced flavodoxin (R10866, EC 1.2.8.1). Catalysed by pyruvate-ferredoxin/flavodoxin oxidoreductase: nifJ.
4. Enzyme N6-(dihydrolipoyl)lysine <=> Enzyme N6-(lipoyl)lysine. Enzyme N6-(dihydrolipoyl)lysine + NAD+ <=> Enzyme N6-(lipoyl)lysine + NADH + H+ (R07618, EC 1.8.1.4). Catalysed by dihydrolipoyl dehydrogenase: lpdA.

## Further reactions
- Phosphoenolpyruvate => Oxaloacetate. Orthophosphate + Oxaloacetate <=> H2O + Phosphoenolpyruvate + CO2 (R00345, EC 4.1.1.31). Catalysed by phosphoenolpyruvate carboxylase: ppc (PQG02_06600).
- Phosphoenolpyruvate => Pyruvate. ATP + Pyruvate <=> ADP + Phosphoenolpyruvate (R00200, EC 2.7.1.40). Catalysed by pyruvate kinase: pyk (PQG02_01270), pyk (PQG02_11210).
- Acetate <=> Acetyl adenylate. ATP + Acetate <=> Diphosphate + Acetyl adenylate (R00316, EC 6.2.1.1). Catalysed by acetyl-CoA synthetase: acs (PQG02_12420).
- Acetyl adenylate <=> Acetyl-CoA. Acetyl adenylate + CoA <=> AMP + Acetyl-CoA (R00236, EC 6.2.1.1). Catalysed by acetyl-CoA synthetase: acs.
- Acetyl-CoA => (R)-2-Hydroxybutane-1,2,4-tricarboxylate. Acetyl-CoA + H2O + 2-Oxoglutarate <=> (R)-2-Hydroxybutane-1,2,4-tricarboxylate + CoA (R00271, EC 2.3.3.14). Catalysed by homocitrate synthase NifV: nifV (PQG02_09290), nifV (PQG02_36470).
- Acetyl-CoA => Malonyl-CoA. ATP + Acetyl-CoA + HCO3- <=> ADP + Orthophosphate + Malonyl-CoA (R00742, EC 6.4.1.2). Catalysed by acetyl-CoA carboxylase, biotin carboxylase subunit: accC (PQG02_03810); acetyl-CoA carboxylase carboxyl transferase subunit beta: accD (PQG02_30345); acetyl-CoA carboxylase biotin carboxyl carrier protein: accB (PQG02_09225).
- Phosphoenolpyruvate => Pyruvate. Nucleoside triphosphate + Pyruvate <=> NDP + Phosphoenolpyruvate (R02320, EC 2.7.1.40). Catalysed by pyruvate kinase: pyk.
- (S)-Lactate <=> Pyruvate. (S)-Lactate + NAD+ <=> Pyruvate + NADH + H+ (R00703, EC 1.1.1.27). Catalysed by L-lactate dehydrogenase: PQG02_06065.
- (R)-S-Lactoylglutathione => (R)-Lactate. (R)-S-Lactoylglutathione + H2O <=> Glutathione + (R)-Lactate (R01736, EC 3.1.2.6). Catalysed by hydroxyacylglutathione hydrolase: gloB (PQG02_15175).
- (R)-S-Lactoylglutathione <=> Methylglyoxal. (R)-S-Lactoylglutathione <=> Glutathione + Methylglyoxal (R02530, EC 4.4.1.5). Catalysed by lactoylglutathione lyase: gloA (PQG02_01990).

Name of this pathway: Pyruvate metabolism - Nostoc sp. UHCC 0926
KEGG pathway nosq00620
Class: Metabolism > Carbohydrate metabolism

## Modules complete in this genome
- Pyruvate oxidation, pyruvate => acetyl-CoA (M00307)
